Path2Models BMID000000142520: Starch and sucrose metabolism
Organism: Mycoplasma gallisepticum (strain R(high / passage 156))
4 reactions and 3 genes.
The model assigns no subsystems; reactions are grouped by the KEGG pathway of their KEGG reaction, so a group may be only a fragment of its pathway. Arrows are two-way because the pipeline did not curate directions.

reaction | equation | compartment | EC | gene rule | PMID
alpha-D-Glucose 6-phosphate ketol-isomerase | beta-D-fructofuranose 6-phosphate(2-) <=> alpha-D-glucose 6-phosphate(2-) | intracellular | 5.3.1.9 | MGAH_0457 | -
beta-D-Glucose 1-phosphate 1,6-phosphomutase | beta-D-glucose 1-phosphate(2-) <=> beta-D-glucose 6-phosphate(2-) | intracellular | 5.4.2.6 | MGAH_1263 | -
R02780 | 2 H(+) + alpha,alpha-trehalose 6-phosphate(2-) + Protein histidine <=> alpha,alpha-trehalose + Protein N(pi)-phospho-L-histidine | intracellular | 2.7.1.69 | MGAH_0855 | -
Protein-N(pai)-phosphohistidine:sugar N(pai)-phosphotransferase | 2 H(+) + maltose 6'-phosphate(2-) + Protein histidine <=> maltose + Protein N(pi)-phospho-L-histidine | intracellular | 2.7.1.69 | MGAH_0855 | -